Cardiolipin Biosynthesis CL(18:1(11Z)/18:1(11Z)/18:2(9Z,12Z)/16:1(9Z)) (SMP0078755, PW079771)

Organism: Bos taurus
Category: Metabolite Pathway / Metabolic
Propagated by homology from SMP0028557

Summary:
Cardiolipin (CL) is an important component of the inner mitochondrial membrane where it constitutes about 20% of the total lipid composition. It is essential for the optimal function of numerous enzymes that are involved in mitochondrial energy metabolism. (Wikipedia) Cardiolipin biosynthesis occurs mainly in the mitochondria, but there also exists an alternative synthesis route for CDP-diacylglycerol that takes place in the endoplasmic reticulum. This second route may supplement this pathway. All membrane-localized enzymes are coloured dark green in the image. First, dihydroxyacetone phosphate (or glycerone phosphate) from glycolysis is used by the cytosolic enzyme glycerol-3-phosphate dehydrogenase [NAD(+)] to synthesize sn-glycerol 3-phosphate. Second, the mitochondrial outer membrane enzyme glycerol-3-phosphate acyltransferase esterifies an acyl-group to the sn-1 position of sn-glycerol 3-phosphate to form 1-acyl-sn-glycerol 3-phosphate (lysophosphatidic acid or LPA). Third, the enzyme 1-acyl-sn-glycerol-3-phosphate acyltransferase converts LPA into phosphatidic acid (PA or 1,2-diacyl-sn-glycerol 3-phosphate) by esterifying an acyl-group to the sn-2 position of the glycerol backbone. PA is then transferred to the inner mitochondrial membrane to continue cardiolipin synthesis. Fourth, magnesium-dependent phosphatidate cytidylyltransferase catalyzes the conversion of PA into CDP-diacylglycerol. Fifth, CDP-diacylglycerol--glycerol-3-phosphate 3-phosphatidyltransferase synthesizes phosphatidylglycerophosphate (PGP). Sixth, phosphatidylglycerophosphatase and protein-tyrosine phosphatase dephosphorylates PGP to form phosphatidylglycerol (PG). Last, cardiolipin synthase catalyzes the synthesis of cardiolipin by transferring a phosphatidyl group from a second CDP-diacylglycerol to PG. It requires a divalent metal cation cofactor.

Reactions:
1. NADH + Dihydroxyacetone phosphate + Hydrogen Ion => NAD + Glycerol 3-phosphate; enzyme: Glycerol-3-phosphate dehydrogenase [NAD(+)], cytoplasmic (GPD1)
2. Glycerol 3-phosphate + cis-Vaccenoyl-CoA => Coenzyme A + LPA(18:1(11Z)/0:0); enzyme: Dihydroxyacetone phosphate acyltransferase (GNPAT)
3. LPA(18:1(11Z)/0:0) + cis-Vaccenoyl-CoA => Coenzyme A + PA(18:1(11Z)/18:1(11Z)); enzyme: 1-acyl-sn-glycerol-3-phosphate acyltransferase delta (AGPAT4)
4. Transport: PA(18:1(11Z)/18:1(11Z)) [Mitochondrial Outer Membrane] => PA(18:1(11Z)/18:1(11Z)) [Mitochondrial Inner Membrane]
5. Cytidine triphosphate + PA(18:1(11Z)/18:1(11Z)) => Pyrophosphate + CDP-DG(18:1(11Z)/18:1(11Z)); enzyme: Phosphatidate cytidylyltransferase 2 (CDS2); EC 2.7.7.41
6. CDP-DG(18:1(11Z)/18:1(11Z)) + Glycerol 3-phosphate => Cytidine monophosphate + PGP(18:1(11Z)/18:1(11Z)); enzyme: CDP-diacylglycerol--glycerol-3-phosphate 3-phosphatidyltransferase, mitochondrial (PGS1); EC 2.7.8.5
7. Water + PGP(18:1(11Z)/18:1(11Z)) => Phosphate + PG(18:1(11Z)/18:1(11Z)); enzyme: Protein tyrosine phosphatase, mitochondrial 1 (PTPMT1)
8. CDP-DG(18:2(9Z,12Z)/16:1(9Z)) + PG(18:1(11Z)/18:1(11Z)) => Cytidine monophosphate + CL(18:1(11Z)/18:1(11Z)/18:2(9Z,12Z)/16:1(9Z)); enzyme: CRLS1 protein (CRLS1)

Linked pathways:
Glycolysis via Dihydroxyacetone phosphate

Proteins:
Glycerol-3-phosphate dehydrogenase [NAD(+)], cytoplasmic (GPD1, Q5EA88); Phosphatidate cytidylyltransferase 2 (CDS2, A0JNC1); Dihydroxyacetone phosphate acyltransferase (GNPAT, A4IF87); CDP-diacylglycerol--glycerol-3-phosphate 3-phosphatidyltransferase, mitochondrial (PGS1, Q2KJ28); CRLS1 protein (CRLS1, A5PJS7); Protein tyrosine phosphatase, mitochondrial 1 (PTPMT1, Q2NKZ7); 1-acyl-sn-glycerol-3-phosphate acyltransferase delta (AGPAT4, Q5E9R2)

Metabolites:
CDP-DG(18:1(11Z)/18:1(11Z)); CDP-DG(18:2(9Z,12Z)/16:1(9Z)); CL(18:1(11Z)/18:1(11Z)/18:2(9Z,12Z)/16:1(9Z)); Coenzyme A; Cytidine monophosphate; Cytidine triphosphate; Dihydroxyacetone phosphate; Glycerol 3-phosphate; Hydrogen Ion; LPA(18:1(11Z)/0:0); NAD; NADH; PA(18:1(11Z)/18:1(11Z)); PG(18:1(11Z)/18:1(11Z)); PGP(18:1(11Z)/18:1(11Z)); Phosphate; Pyrophosphate; Water; cis-Vaccenoyl-CoA

References:
PMID 22409430, PMID 16305752, PMID 19393038